Path2Models BMID000000140261: Glutathione metabolism
Organism: Syntrophomonas wolfei subsp. wolfei (strain DSM 2245B / Goettingen)
4 reactions and 3 genes.
The model assigns no subsystems; reactions are grouped by the KEGG pathway of their KEGG reaction, so a group may be only a fragment of its pathway. Arrows are two-way because the pipeline did not curate directions.

1. S-adenosylmethioninamine:spermidine 3-aminopropyltransferase (MNXR4895_i), EC 2.5.1.16, 2.5.1.22
   H(+) + 5'-S-methyl-5'-thioadenosine + spermine(4+) ⇌ spermidine(3+) + S-adenosylmethioninaminium  (intracellular)
   Genes: Swol_0668 or Swol_1199

2. S-adenosylmethioninamine:putrescine 3-aminopropyltransferase (MNXR4892_i), EC 2.5.1.16
   H(+) + spermidine(3+) + 5'-S-methyl-5'-thioadenosine ⇌ putrescine + S-adenosylmethioninaminium  (intracellular)
   Genes: Swol_0668 or Swol_1199

3. S-adenosylmethioninamine:cadaverine 3-aminopropyltransferase (MNXR60752_i), EC 2.5.1.16
   H(+) + 5'-S-methyl-5'-thioadenosine + aminopropylcadaverine ⇌ S-adenosylmethioninaminium + cadaverine  (intracellular)
   Genes: Swol_0668 or Swol_1199

4. Isocitrate:NADP+ oxidoreductase (decarboxylating) (MNXR31729_i), EC 1.1.1.42
   CO(2) + 2-oxoglutarate + NADPH ⇌ NADP(+) + isocitrate(3-)  (intracellular)
   Genes: Swol_0378